AGORA2 Yersinia enterocolitica subsp palearctica 556 8265: Drug metabolism
Organism: Yersinia enterocolitica subsp palearctica 556 8265
9 reactions and 1 gene.

1. Glycerone Phosphate Phosphohydrolase (Fostamatinib), periplasmatic (ALKP_R788epp)
   O2 [periplasm] + R788 (Fostamatinib) [periplasm] => Carbon dioxide [periplasm] + proton [cytosol] + hydrogenphosphate [cytosol] + R406 [periplasm]

2. Cytochrome Cbb3 oxidase (Ubiquinol), periplasmatic (CCOuqpp)
   4 proton [cytosol] + 0.5 O2 [cytosol] + Ubiquinol-8 [cytosol] => Water [cytosol] + 4 proton [periplasm] + Ubiquinone-8 [cytosol]

3. Cytosine Deaminase (5-Fluorocytosine) (FCSND)
   5-Fluorocytosine + Water + proton => 5-Fluorouracil + Ammonium  (cytosol)
   Genes: 940287.3.1025.peg

4. B-Galactosidase (Lactulose), Extracellular, periplasmatic (GALASE_LACTLepp)
   Water + Lactulose => D-Fructose + D-Galactose  (periplasm)

5. H+/K+ Gastric/Non-Gastric P-ATPase And ABC ATPase, periplasmatic (HKtpp), EC 3.6.3.10, 3.6.3.12
   ATP [cytosol] + Water [cytosol] + potassium [periplasm] => ADP [cytosol] + proton [periplasm] + potassium [cytosol] + hydrogenphosphate [cytosol]

6. Beta-2-1 fructan degradation, extracellular, periplasmatic (KESTOASEepp)
   2 Water + Kestose (2 fru, 1 glc inulin-type fructo-oligosaccharide) => 2 D-Fructose + D-glucose  (periplasm)

7. Beta-2-1 fructan degradation, extracellular, periplasmatic (KESTOPTASEepp)
   4 Water + Kestopentaose (4 fru, 1 glc inulin-type fructo-oligosaccharide) => 4 D-Fructose + D-glucose  (periplasm)

8. Beta-2-1 fructan degradation, extracellular, periplasmatic (KESTOTTRASEepp)
   3 Water + Kestotetraose (3 fru, 1 glc inulin-type fructo-oligosaccharide) => 3 D-Fructose + D-glucose  (periplasm)

9. NAD(P) transhydrogenase, periplasmatic (THD2pp), EC 1.6.1.1
   2 proton [periplasm] + Nicotinamide adenine dinucleotide - reduced [cytosol] + Nicotinamide adenine dinucleotide phosphate [cytosol] => 2 proton [cytosol] + Nicotinamide adenine dinucleotide [cytosol] + Nicotinamide adenine dinucleotide phosphate - reduced [cytosol]